Protein modification in Homo sapiens
Subsystem of blankName (QuantitativeBiology/ai-hackathon-humangem), a genome-scale metabolic model of Homo sapiens. It holds 8 reactions and 8 genes.

reaction | equation | compartment | EC | gene rule | PMID
protein-omega-N-(ADP-D-ribosyl)-L-arginine ADP-ribosylhydrolase | [protein]-omega-N-(ADP-D-ribosyl)-L-arginine + H2O -> [protein]-L-arginine + ADP-ribose | cytosol | 3.2.2.19 | ADPRH | -
Protein arginine iminohydrolase | [protein]-L-arginine + H2O -> [protein]-L-citrulline + NH4+ | cytosol | 3.5.3.15 | PADI2 or PADI3 or PADI1 or PADI4 or PADI6 | -
MAR09735 | [protein]-L-citrulline + H2O -> [protein] + citrulline | cytosol | - | - | -
MAR07282 | [protein] + asparagine -> [protein]-L-asparagine + H2O | cytosol | - | - | -
MAR07616 | [protein] + tyrosine -> [protein]-L-tyrosine + H2O | cytosol | - | - | -
3'-Phosphoadenylylsulfate:protein-tyrosine O-sulfotransferase | [protein]-L-tyrosine + PAPS <-> [protein]-tyrosine-O-sulfate + H+ + PAP | cytosol | 2.8.2.20 | TPST2 or TPST1 | -
MAR07621 | [protein] + arginine -> [protein]-L-arginine + H2O | cytosol | - | - | -
Nomega-(ADP-D-ribosyl)-L-arginine ADP-ribosylhydrolase | H2O + N(omega)-(ADP-D-ribosyl)-L-arginine -> ADP-ribose + arginine | cytosol | 3.2.2.19 | ADPRH | -

Genes: TPST2, TPST1, PADI2, PADI3, PADI1, PADI4, PADI6, ADPRH